Xenobiotics metabolism in Escherichia coli KTE103
Subsystem of AGORA2 Escherichia coli KTE103, a genome-scale metabolic model of Escherichia coli KTE103, version 2.01. It holds 36 reactions and 43 genes.

1. 2-Aryl-2-methylmalonate carboxy-lyase
   2-Aryl-2-methylmalonate + H+ <=> 2-Arylpropionate + CO2  (cytosol)
   Genes: A1WQ_RS08475 or WP_001283490.1

2. alcophosphamide:NAD+ oxidoreductase
   Aldophosphamide + H+ + NADH <=> Alcophosphamide + NAD+  (cytosol)
   Genes: A1WQ_RS19540 or WP_001301151.1 or WP_000061766.1 or A1WQ_RS02205 or WP_001058802.1 or A1WQ_RS13315 or A1WQ_RS14655 or A1WQ_RS21665 or A1WQ_RS27265 or WP_000741518.1

3. 2-carboxybenzaldehyde dehydrogenase
   H2O + NAD+ + o-Formylbenzoic acid <=> 2 H+ + NADH + Phthalate  (cytosol)
   Genes: WP_000799956.1 or A1WQ_RS02985

4. Cyclohexylamine:oxygen oxidoreductase (deaminating)
   Cyclohexylamine + H2O + O2 => Cyclohexanone + Hydrogen peroxide + Ammonium  (cytosol)
   Genes: WP_001094491.1 or A1WQ_RS07205

5. (1-Hydroxycyclohexan-1-yl)acetyl-CoA cyclohexanone-lyase
   (1-Hydroxycyclohexan-1-yl)acetyl-CoA <=> Acetyl-CoA + Cyclohexanone + H+  (cytosol)
   Genes: WP_001013494.1 or A1WQ_RS19410

6. cis-3-Chloro-2-propene-1-ol:NAD+ oxidoreductase
   cis-3-Chloro-2-propene-1-ol + NAD+ <=> cis-3-Chloroallyl aldehyde + H+ + NADH  (cytosol)
   Genes: A1WQ_RS21665 or A1WQ_RS27265 or WP_000741518.1 or WP_001058802.1 or A1WQ_RS13315 or A1WQ_RS14655 or WP_001301151.1 or WP_000061766.1 or A1WQ_RS02205 or A1WQ_RS19540

7. Cephalosporin-C acetylhdrolase
   Cephalosporin C + H2O <=> Acetate + Deacetylcephalosporin C + H+  (cytosol)
   Genes: WP_001300821.1

8. Malonyl-CoA:3,4-dichloroaniline N-malonyltransferase
   3,4-Dichloroaniline + Malonyl-CoA <=> N-(3,4-Dichlorophenyl)-malonamate + CoA  (cytosol)
   Genes: A1WQ_RS13385 or WP_000187919.1

9. Dichloromethane chloride-lyase (chloride-hydrolysing)
   Dichloromethane + H2O <=> 2 Hydrochloric Acid + formaldehyde  (cytosol)
   Genes: A1WQ_RS04715 or WP_000281668.1 or A1WQ_RS01150

10. formaldehyde:NAD+ oxidoreductase (mycothiol-formylating)
   formaldehyde + Mycothiol + NAD+ <=> H+ + NADH + S-Formylmycothiol  (cytosol)
   Genes: WP_000799956.1 or A1WQ_RS02985

11. 5,6-dihydro-5-fluorouracil amidohydrolase
   5,6-Dihydro-5-fluorouracil + H2O <=> alpha-Fluoro-beta-ureidopropionic acid + H+  (cytosol)
   Genes: A1WQ_RS22250 or A1WQ_RS24160

12. 5-deoxy-5-fluorocytidine aminohydrolase
   5-Deoxy-5-fluorocytidine + H2O + H+ <=> 5-Deoxy-5-fluorouridine + Ammonium  (cytosol)
   Genes: A1WQ_RS18575

13. N-Formimino-L-aspartate iminohydrolase
   H2O + N-Formimino-L-aspartate <=> N-Formyl-L-aspartate + Ammonium  (cytosol)
   Genes: A1WQ_RS18640

14. ATP:5-fluorodeoxyuridine 5-phosphotransferase
   5-Fluorodeoxyuridine + ATP <=> 5-Fluorodeoxyuridine monophosphate + ADP  (cytosol)
   Genes: WP_001173676.1

15. ATP:5-fluorouridine 5-phosphotransferase
   5-Fluorouridine + ATP <=> 5-Fluorouridine monophosphate + ADP  (cytosol)
   Genes: A1WQ_RS06240 or WP_000808392.1

16. 5-fluorouridine monophosphate:diphosphate phospho-alpha-D-ribosyl-transferase
   5-Fluorouracil + H+ + 5-Phospho-alpha-D-ribose 1-diphosphate <=> 5-Fluorouridine monophosphate + Diphosphate  (cytosol)
   Genes: WP_000334220.1 or A1WQ_RS09025

17. ATP:guanidinoethyyl-methyl-phosphate phosphotransferase
   ATP + Guanidinoethyl methyl phosphate <=> ADP + H+ + N-Phosphoguanidinoethyl methyl phosphate  (cytosol)
   Genes: A1WQ_RS07820 or WP_000529576.1

18. 4-Hydroxybenzoylformate carboxy-lyase
   4-Hydroxybenzoylformate + H+ <=> 4-Hydroxybenzaldehyde (iJN746) + CO2  (cytosol)
   Genes: A1WQ_RS11895

19. Trichloroethanol:NAD+ Oxidoreductase, EC 1.1.1.1
   Chloral Hydrate + H+ + NADH => Trichloroethanol + H2O + NAD+  (cytosol)
   Genes: A1WQ_RS19540 or A1WQ_RS02205 or WP_001301151.1 or WP_000061766.1 or A1WQ_RS14655 or WP_001058802.1 or A1WQ_RS13315 or A1WQ_RS27265 or WP_000741518.1 or A1WQ_RS21665
   KEGG R07105

20. 4-Hydroxymethylsalicylaldehyde: NAD+ Oxidoreductase
   2-Hydroxy-4-hydroxymethyl-benzaldehyde + H2O + NAD+ <=> 4-Hydroxymethylsalicylate + 2 H+ + NADH  (cytosol)
   Genes: WP_000799956.1 or A1WQ_RS02985

21. 1-Hydroxy-2-naphthaldehyde: NAD+ Oxidoreductase
   1-Hydroxy-2-naphthaldehyde + H2O + NAD+ <=> 1-Hydroxy-2-naphthoate + 2 H+ + NADH  (cytosol)
   Genes: WP_000799956.1 or A1WQ_RS02985

22. 2-hydroxy-6-oxocyclohexane-1-carbonyl-CoA hydrolase (decyclizing)
   6-Oxo-2-hydroxycyclohexane-1-carboxyl-CoA + H2O <=> 3-Hydroxypimelyl-CoA + H+  (cytosol)
   Genes: A1WQ_RS09790 or A1WQ_RS19395

23. 4-hydroxy-5-phenyltetrahydro-1,3-oxazin-2-one:NAD+ oxidoreductase
   4-Hydroxy-5-phenyltetrahydro-1,3-oxazin-2-one + NAD+ <=> 5-Phenyl-1,3-oxazinane-2,4-dione + H+ + NADH  (cytosol)
   Genes: A1WQ_RS19540 or A1WQ_RS02205 or WP_001301151.1 or WP_000061766.1 or A1WQ_RS14655 or WP_001058802.1 or A1WQ_RS13315 or A1WQ_RS27265 or WP_000741518.1 or A1WQ_RS21665

24. 3-Isopropylbut-3-enoyl-CoA thioesterase
   3-Isopropylbut-3-enoyl-CoA + H2O <=> 3-Isopropylbut-3-enoic acid + CoA + 2 H+  (cytosol)
   Genes: A1WQ_RS19395 or A1WQ_RS09790

25. 2-Ketocyclohexane-1-carboxyl-CoA Hydrolase
   2-Oxocyclohexane-1-carbonyl-CoA + H2O <=> 2 H+ + Pimeloyl-CoA  (cytosol)
   Genes: A1WQ_RS09790 or A1WQ_RS19395

26. ATP:5-methyldeoxycytidine-5-phosphate phosphotransferase
   ATP + Deoxy-5-methylcytidylate <=> 5-Methyldeoxycytidine diphosphate + ADP  (cytosol)
   Genes: WP_000224573.1

27. 3-Methylsalicylaldehyde: NAD+ Oxidoreductase
   H2O + 2-Hydroxy-3-methylbenzaldehyde + NAD+ <=> 3-Methylsalicylate + 2 H+ + NADH  (cytosol)
   Genes: A1WQ_RS02985 or WP_000799956.1

28. 1-Naphthaldehyde: NAD+ Oxidoreductase
   1-Naphthaldehyde + H2O + NAD+ <=> alpha-Naphthoic acid + 2 H+ + NADH  (cytosol)
   Genes: WP_000799956.1 or A1WQ_RS02985

29. 2-Naphthaldehyde: NAD+ Oxidoreductase
   2-Naphthaldehyde + H2O + NAD+ <=> beta-Naphthoic acid + 2 H+ + NADH  (cytosol)
   Genes: A1WQ_RS02985 or WP_000799956.1

30. Penicillin hydrolase
   H2O + Penicillin <=> H+ + Penicilloic acid  (cytosol)
   Genes: A1WQ_RS24160 or A1WQ_RS22250

31. Pentanamide amidohydrolase
   H2O + Pentanamide <=> Valeric Acid + Ammonium  (cytosol)
   Genes: WP_000912724.1

32. Penicillin G Hydrolase
   H2O + Penicillin G => Benzylpenicilloic acid + H+  (cytosol)
   Genes: A1WQ_RS24160 or A1WQ_RS22250

33. 2-phenyl-1,3-propanediol monocarbamate:NAD+ oxidoreductase
   2-Phenyl-1,3-propanediol monocarbamate + NAD+ <=> 3-Carbamoyl-2-phenylpropionaldehyde + H+ + NADH  (cytosol)
   Genes: WP_000741518.1 or A1WQ_RS27265 or A1WQ_RS21665 or A1WQ_RS14655 or WP_001058802.1 or A1WQ_RS13315 or A1WQ_RS02205 or WP_000061766.1 or WP_001301151.1 or A1WQ_RS19540

34. trans-3-Chloro-2-propene-1-ol:NAD+ oxidoreductase
   NAD+ + trans-3-Chloro-2-propene-1-ol <=> H+ + NADH + trans-3-Chloroallyl aldehyde  (cytosol)
   Genes: A1WQ_RS27265 or WP_000741518.1 or A1WQ_RS21665 or A1WQ_RS14655 or A1WQ_RS13315 or WP_001058802.1 or A1WQ_RS02205 or WP_000061766.1 or WP_001301151.1 or A1WQ_RS19540

35. 6-thioinosine 5-monophosphate:NAD+ oxidoreductase
   6-Thioinosine 5-monophosphate + H2O + NAD+ <=> 6-Thioxanthine 5-monophosphate + H+ + NADH  (cytosol)
   Genes: WP_001299507.1

36. ATP:viomycin O-phosphotransferase
   ATP + Viomycin <=> ADP + H+ + O-Phosphoviomycin  (cytosol)
   Genes: A1WQ_RS22810 or WP_000002907.1